Glutamine, glutamate, aspartate, asparagine, arginine, proline metabolism in an organism or community that the file does not name
Subsystem of Model Exported from COBRA Toolbox (CarolinSchulte/bacteroid-metabolism), a genome-scale metabolic model of an organism or community that the file does not name. It holds 4 reactions and 5 genes.

1. aspartate aminotransferase - APT activity, EC 2.6.1.12
   Pyruvate + L-Aspartate → Oxaloacetate + L-Alanine  (cytosol_0)
   Genes: RL_RS17735
   Note: AatA1 detected in bacteroid proteome; essential for symbiosis according to Lodwig et al. 2003; secondary APT activity measured by A. Bourdes (unpublished), reverse APT activity negligible

2. aspartate aminotransferase - GOT activity, EC 2.6.1.1
   2-Oxoglutarate + L-Aspartate ⇌ L-Glutamate + Oxaloacetate  (cytosol_0)
   Genes: RL_RS17735
   Note: AatA1 detected in bacteroid proteome; essential for symbiosis according to Lodwig et al. 2003

3. glutamate synthase (NADPH) (GOGAT), EC 1.4.1.13
   NADP + 2 L-Glutamate ⇌ NADPH + 2-Oxoglutarate + L-Glutamine + H+  (cytosol_0)
   Genes: RL_RS21075 and RL_RS21080
   Note: The GS-GOGAT system is strongly down-regulated in bacteroids, but GltD and GltB were detected in the bacteroid proteome and was included for simulations concering ammonia assimilation; insertions in both genes cause growth defects on minimal media according to Wheatley et al. 2017

4. glutamine synthetase, EC 6.3.1.2
   ATP + NH3 + L-Glutamate → ADP + Phosphate + L-Glutamine + H+  (cytosol_0)
   Genes: RL_RS12340 or RL_RS18280
   Note: The GS-GOGAT system is strongly down-regulated in bacteroids, but GlnA snd GlnII were detected in the bacteroid proteome and were included for simulations concering ammonia assimilation; insertions in glnII detrimental for bacteroids according to Wheatley et al. 2020